One subsystem of EMBL GEMs Christensenella minuta DSM 22607, a genome-scale metabolic model of Christensenella minuta DSM 22607: 8 reactions and 7 genes.
The model file names no subsystems; reactions are grouped by the subsystem or pathway that their identifiers have in BiGG, VMH, KEGG or MetaCyc, so a group may be only a fragment of its pathway.

reaction | equation | compartment | EC | gene rule | PMID
Dihydrofolate reductase | 7,8-Dihydrofolate + NADP+ <-> NADPH + Folate | cytosol | - | - | -
Formate-tetrahydrofolate ligase | ATP + Formate + 5,6,7,8-Tetrahydrofolate -> 10-Formyltetrahydrofolate + ADP + Phosphate | cytosol | 6.3.4.3 | folD [WP_066518775_1] or WP_082771218.1 | -
Methenyltetrahydrofolate cyclohydrolase | H2O + 5,10-Methenyltetrahydrofolate <-> 10-Formyltetrahydrofolate + H+ | cytosol | 3.5.4.9 | folD [WP_066518775_1] or WP_082771218.1 | -
Glycolaldehyde dehydrogenase | Glycolaldehyde + H2O + NAD+ -> Glycolate + 2 H+ + NADH | cytosol | 1.2.1.21 | WP_066520614.1 or B1H56_RS13890 [WP_066522865_1] | -
Methylenetetrahydrofolate dehydrogenase (NADP) | 5,10-Methylenetetrahydrofolate + NADP+ <-> 5,10-Methenyltetrahydrofolate + NADPH | cytosol | 1.5.1.5 | folD [WP_066518775_1] | -
Tetrahydrofolate aminomethyltransferase | H2O + 5,10-Methenyltetrahydrofolate -> 5-Formyltetrahydrofolate + H+ | cytosol | 2.1.2.10 | B1H56_RS03380 [WP_066519003_1] | -
5 formethyltetrahydrofolate cyclo ligase | 5-Formyltetrahydrofolate + ATP -> ADP + 5,10-Methenyltetrahydrofolate + Phosphate | cytosol | 6.3.3.2 | B1H56_RS03320 [WP_066519037_1] | -
5 10 methylenetetrahydrofolatereductase  NADPH | 2 H+ + 5,10-Methylenetetrahydrofolate + NADPH -> 5-Methyltetrahydrofolate + NADP+ | cytosol | 1.5.1.20 | B1H56_RS12620 [WP_066521112_1] | -

Subsystem: Folate Metabolism